One subsystem of AGORA2 Sarcina nov ERR2230149, a genome-scale metabolic model of Sarcina nov ERR2230149, version 2.01: 7 reactions and 10 genes.

reaction | equation | compartment | EC | gene rule | PMID
D-Fructose 1-Phosphate D-Glyceraldehyde-3-Phosphate-Lyase | D-Fructose 1-phosphate <=> Dihydroxyacetone phosphate + D-Glyceraldehyde | cytosol | 4.1.2.13 | ERR2230149.contigs.RAST.CDS.2133 | -
L-fucose isomerase | L-fucose <=> L-fuculose | cytosol | 5.3.1.25 | ERR2230149.contigs.RAST.CDS.1600 | -
L-fuculokinase | ATP + L-fuculose => ADP + L-Fuculose 1-phosphate + proton | cytosol | 2.7.1.51 | ERR2230149.contigs.RAST.CDS.1601 | -
Hexokinase (D-Fructose:ATP) | ATP + D-Fructose => ADP + D-Fructose 6-phosphate + proton | cytosol | 2.7.1.1, 2.7.1.4 | ERR2230149.contigs.RAST.CDS.2320 | -
Mannose-6-Phosphate Isomerase | D-Mannose 6-phosphate <=> D-Fructose 6-phosphate | cytosol | 5.3.1.8 | ERR2230149.contigs.RAST.CDS.1956 | -
mannose-1-phosphate guanylyltransferase | GTP + proton + D-Mannose 1-phosphate => GDP-alpha-D-mannose(2-) + Diphosphate | cytosol | 2.7.7.13 | ERR2230149.contigs.RAST.CDS.459 or ERR2230149.contigs.RAST.CDS.30 or ERR2230149.contigs.RAST.CDS.606 | -
Alpha-galactosidase (EC 3.2.1.22) | Water + mannotriose (beta-1,4) <=> D-Galactose + Melibiose | cytosol | 3.2.1.22 | ERR2230149.contigs.RAST.CDS.686 or ERR2230149.contigs.RAST.CDS.988 | -

Genes: ERR2230149.contigs.RAST.CDS.2133, ERR2230149.contigs.RAST.CDS.1600, ERR2230149.contigs.RAST.CDS.1601, ERR2230149.contigs.RAST.CDS.2320, ERR2230149.contigs.RAST.CDS.459, ERR2230149.contigs.RAST.CDS.30, ERR2230149.contigs.RAST.CDS.606, ERR2230149.contigs.RAST.CDS.1956, ERR2230149.contigs.RAST.CDS.686, ERR2230149.contigs.RAST.CDS.988

Subsystem: Fructose and mannose metabolism